Path2Models BMID000000142420: Valine, leucine and isoleucine biosynthesis
Organism: Synechococcus sp. PCC 7502
24 reactions and 12 genes.
The model assigns no subsystems; reactions are grouped by the KEGG pathway of their KEGG reaction, so a group may be only a fragment of its pathway. Arrows are two-way because the pipeline did not curate directions.

reaction | equation | compartment | EC | gene rule | PMID
R03898 | H2O + citraconate(2-) <=> D-erythro-3-methylmalate(2-) | intracellular | 4.2.1.35 | Syn7502_02199 or Syn7502_03060 | -
(2R,3S)-3-methylmalate:NAD+ oxidoreductase | NADH(2-) + CO(2) + 2-oxobutanoate <=> D-erythro-3-methylmalate(2-) + NAD(+) | intracellular | 1.1.1.85, 1.1.1.n5 | Syn7502_02631 | -
3-Isopropylmalate:NAD+ oxidoreductase | H(+) + NADH(2-) + (2S)-2-isopropyl-3-oxosuccinate(2-) <=> NAD(+) + (2R,3S)-3-isopropylmalate(2-) | intracellular | 1.1.1.85 | Syn7502_02631 | -
3-Isopropylmalate hydro-lyase | (2R,3S)-3-isopropylmalate(2-) <=> 2-isopropylmaleate(2-) + H2O | intracellular | 4.2.1.33 | Syn7502_02199 or Syn7502_03060 | -
2-Isopropylmalate hydro-lyase | (2S)-2-isopropylmalate(2-) <=> 2-isopropylmaleate(2-) + H2O | intracellular | 4.2.1.33 | Syn7502_02199 or Syn7502_03060 | -
L-leucine:NAD+ oxidoreductase (deaminating) | H(+) + NADH(2-) + NH4(+) + 4-methyl-2-oxopentanoate <=> L-leucine zwitterion + H2O + NAD(+) | intracellular | 1.4.1.9 | Syn7502_02591 | -
L-Leucine:2-oxoglutarate aminotransferase | 4-methyl-2-oxopentanoate + L-glutamate <=> L-leucine zwitterion + 2-oxoglutarate | intracellular | 2.6.1.42, 2.6.1.6, 2.6.1.67 | Syn7502_02591 | -
L-Valine:2-oxoglutarate aminotransferase | 3-methyl-2-oxobutanoate + L-glutamate <=> L-valine zwitterion + 2-oxoglutarate | intracellular | 2.6.1.42, 2.6.1.6 | Syn7502_02591 | -
L-Isoleucine:2-oxoglutarate aminotransferase | 2-oxoglutarate + L-isoleucine zwitterion <=> (S)-3-methyl-2-oxovalerate + L-glutamate | intracellular | 2.6.1.42, 2.6.1.67 | Syn7502_02591 | -
(R)-2,3-Dihydroxy-3-methylpentanoate hydro-lyase | H2O + (S)-3-methyl-2-oxovalerate <=> (2R,3R)-2,3-dihydroxy-3-methylpentanoate | intracellular | 4.2.1.9 | Syn7502_00207 | -
(R)-2,3-Dihydroxy-3-methylpentanoate:NADP+ oxidoreductase (isomerizing) | H(+) + (R)-3-hydroxy-3-methyl-2-oxopentanoate + NADPH <=> (2R,3R)-2,3-dihydroxy-3-methylpentanoate + NADP(+) | intracellular | 1.1.1.86 | Syn7502_03579 | -
(R)-2,3-Dihydroxy-3-methylbutanoate:NADP+ oxidoreductase (isomerizing) | H(+) + 3-hydroxy-3-methyl-2-oxobutanoate + NADPH <=> NADP(+) + 2,3-dihydroxy-3-methylbutanoate | intracellular | 1.1.1.86 | Syn7502_03579 | -
2,3-Dihydroxy-3-methylbutanoate hydro-lyase | 2,3-dihydroxy-3-methylbutanoate <=> H2O + 3-methyl-2-oxobutanoate | intracellular | 4.2.1.9 | Syn7502_00207 | -
acetyl-CoA:3-methyl-2-oxobutanoate C-acetyltransferase (thioester-hydrolysing, carboxymethyl-forming) | H2O + acetyl-CoA(4-) + 3-methyl-2-oxobutanoate <=> H(+) + CoA + (2S)-2-isopropylmalate(2-) | intracellular | 2.3.3.13, 4.1.3.12 | Syn7502_00067 or Syn7502_02534 | -
L-Valine:pyruvate aminotransferase | 3-methyl-2-oxobutanoate + L-alanine zwitterion <=> L-valine zwitterion + pyruvate | intracellular | 2.6.1.66 | Syn7502_02591 | -
pyruvate:2-oxobutanoate acetaldehydetransferase (decarboxylating) | H(+) + 2-oxobutanoate + pyruvate <=> (S)-2-hydroxy-2-ethyl-3-oxobutanoate + CO(2) | intracellular | 2.2.1.6, 4.1.3.18 | Syn7502_00077 or Syn7502_00523 or Syn7502_02667 | -
(S)-2-Aceto-2-hydroxybutanoate:NADP+ oxidoreductase (isomerizing) | (S)-2-hydroxy-2-ethyl-3-oxobutanoate <=> (R)-3-hydroxy-3-methyl-2-oxopentanoate | intracellular | 1.1.1.86, 5.4.99.3 | Syn7502_03579 | -
pyruvate:pyruvate acetaldehydetransferase (decarboxylating) | H(+) + 2 pyruvate <=> CO(2) + 2-acetyllactate | intracellular | 2.2.1.6, 4.1.3.18 | Syn7502_00077 or Syn7502_00523 or Syn7502_02667 | -
2-Acetolactate methylmutase | 3-hydroxy-3-methyl-2-oxobutanoate <=> 2-acetyllactate | intracellular | 1.1.1.86, 5.4.99.3 | Syn7502_03579 | -
R01652 | H(+) + (2S)-2-isopropyl-3-oxosuccinate(2-) <=> CO(2) + 4-methyl-2-oxopentanoate | intracellular | 1.1.1.85 | Syn7502_02631 | -
L-Valine:NAD+ oxidoreductase(deaminating) | H(+) + NADH(2-) + NH4(+) + 3-methyl-2-oxobutanoate <=> L-valine zwitterion + H2O + NAD(+) | intracellular | 1.4.1.23, 1.4.1.9 | Syn7502_02591 | -
L-Isoleucine:NAD+ oxidoreductase(deaminating) | H2O + L-isoleucine zwitterion + NAD(+) <=> H(+) + NADH(2-) + NH4(+) + (S)-3-methyl-2-oxovalerate | intracellular | 1.4.1.9 | Syn7502_02591 | -
L-threonine ammonia-lyase (2-oxobutanoate-forming) | NH4(+) + 2-oxobutanoate <=> L-threonine zwitterion | intracellular | 4.3.1.19 | Syn7502_00953 | -
(R)-2-Methylmalate hydro-lyase | H2O + citraconate(2-) <=> D-citramalate(2-) | intracellular | 4.2.1.35 | Syn7502_02199 or Syn7502_03060 | -